One subsystem of iCW773 (xueliang20/MPECMM), a genome-scale metabolic model of Corynebacterium glutamicum ATCC 13032: 112 reactions and 41 genes.

1. D-alanine-D-alanine ligase (reversible), EC 6.3.2.4
   ATP + 2 D-Alanine <-> H+ + ADP + Phosphate + D-Alanyl-D-alanine  (cytosol)
   Genes: cg1493

2. UDP-N-acetylmuramoyl-L-alanyl-D-glutamyl-meso-2,6-diaminopimeloyl-D-alanyl-D-alanine synthetase, EC 6.3.2.10
   ATP + D-Alanyl-D-alanine + UDP-N-acetylmuramoyl-L-alanyl-D-gamma-glutamyl-meso-2,6-diaminopimelate -> H+ + ADP + Phosphate + UDP-N-acetylmuramoyl-L-alanyl-D-glutamyl-meso-2,6-diaminopimeloyl-D-alanyl-D-alanine  (cytosol)
   Genes: cg2373

3. phospho-N-acetylmuramoyl-pentapeptide-transferase (meso-2,6-diaminopimelate), EC 2.7.8.13
   Undecaprenyl phosphate + UDP-N-acetylmuramoyl-L-alanyl-D-glutamyl-meso-2,6-diaminopimeloyl-D-alanyl-D-alanine <-> Undecaprenyl-diphospho-N-acetylmuramoyl-L-alanyl-D-glutamyl-meso-2,6-diaminopimeloyl-D-alanyl-D-alanine + UMP  (cytosol)
   Genes: cg2372

4. UDP-N-acetylglucosamine-N-acetylmuramyl-(pentapeptide)pyrophosphoryl-undecaprenol N-acetylglucosamine transferase, EC 2.4.1.227
   UDP-N-acetyl-D-glucosamine + Undecaprenyl-diphospho-N-acetylmuramoyl-L-alanyl-D-glutamyl-meso-2,6-diaminopimeloyl-D-alanyl-D-alanine -> H+ + Undecaprenyl-diphospho-N-acetylmuramoyl-(N-acetylglucosamine)-L-ala-D-glu-meso-2,6-diaminopimeloyl-D-ala-D-ala + UDP  (cytosol)
   Genes: cg2369

5. 3-oxoacyl-[acyl-carrier-protein] reductase (n-C4:0), EC 1.1.1.100
   H+ + Nicotinamide adenine dinucleotide phosphate - reduced + Acetoacetyl-ACP <-> Nicotinamide adenine dinucleotide phosphate + (3R)-3-Hydroxyacyl-[acyl-carrier protein]  (cytosol)
   Genes: cg0344 and cg0852

6. 3-hydroxyacyl-[acyl-carrier-protein] dehydratase (n-C4:0), EC 4.2.1.58
   (3R)-3-Hydroxyacyl-[acyl-carrier protein] -> H2O + But-2-enoyl-[acyl-carrier protein]  (cytosol)
   Genes: cg0347

7. enoyl-[acyl-carrier-protein] reductase (NADH) (n-C4:0), EC 1.3.1.9
   H+ + Nicotinamide adenine dinucleotide - reduced + But-2-enoyl-[acyl-carrier protein] -> Nicotinamide adenine dinucleotide + Butyryl-ACP (n-C4:0ACP)  (cytosol)
   Genes: cg0825

8. 3-oxoacyl-[acyl-carrier-protein] synthase (n-C6:0), EC 2.3.1.41
   H+ + Malonyl-[acyl-carrier protein] + Butyryl-ACP (n-C4:0ACP) -> CO2 + acyl carrier protein + 3-Oxohexanoyl-[acyl-carrier protein]  (cytosol)
   Genes: cg2738 or cg2969 or cg3179

9. 3-oxoacyl-[acyl-carrier-protein] reductase (n-C6:0), EC 1.1.1.100
   H+ + Nicotinamide adenine dinucleotide phosphate - reduced + 3-Oxohexanoyl-[acyl-carrier protein] <-> Nicotinamide adenine dinucleotide phosphate + (R)-3-Hydroxyhexanoyl-[acyl-carrier protein]  (cytosol)
   Genes: cg0344 and cg0852

10. 3-hydroxyacyl-[acyl-carrier-protein] dehydratase (n-C6:0), EC 2.3.1.85
   (R)-3-Hydroxyhexanoyl-[acyl-carrier protein] -> H2O + trans-Hex-2-enoyl-[acyl-carrier protein]  (cytosol)
   Genes: cg0347

11. enoyl-[acyl-carrier-protein] reductase (NADH) (n-C6:0), EC 1.3.1.9
   H+ + Nicotinamide adenine dinucleotide - reduced + trans-Hex-2-enoyl-[acyl-carrier protein] -> Nicotinamide adenine dinucleotide + Hexanoyl-ACP (n-C6:0ACP)  (cytosol)
   Genes: cg0825

12. 3-oxoacyl-[acyl-carrier-protein] synthase (n-C8:0), EC 2.3.1.86
   H+ + Malonyl-[acyl-carrier protein] + Hexanoyl-ACP (n-C6:0ACP) -> CO2 + acyl carrier protein + 3-Oxooctanoyl-[acyl-carrier protein]  (cytosol)
   Genes: cg2738 or cg2969 or cg3179

13. 3-oxoacyl-[acyl-carrier-protein] reductase (n-C8:0), EC 1.1.1.100
   H+ + Nicotinamide adenine dinucleotide phosphate - reduced + 3-Oxooctanoyl-[acyl-carrier protein] <-> Nicotinamide adenine dinucleotide phosphate + (R)-3-Hydroxyoctanoyl-[acyl-carrier protein]  (cytosol)
   Genes: cg0344 and cg0852

14. 3-hydroxyacyl-[acyl-carrier-protein] dehydratase (n-C8:0), EC 2.3.1.85
   (R)-3-Hydroxyoctanoyl-[acyl-carrier protein] -> H2O + trans-Oct-2-enoyl-[acyl-carrier protein]  (cytosol)
   Genes: cg0347

15. enoyl-[acyl-carrier-protein] reductase (NADH) (n-C8:0), EC 1.3.1.9
   H+ + Nicotinamide adenine dinucleotide - reduced + trans-Oct-2-enoyl-[acyl-carrier protein] -> Nicotinamide adenine dinucleotide + Octanoyl-ACP (n-C8:0ACP)  (cytosol)
   Genes: cg0825

16. 3-oxoacyl-[acyl-carrier-protein] synthase (n-C10:0), EC 2.3.1.41
   H+ + Octanoyl-ACP (n-C8:0ACP) + Malonyl-[acyl-carrier protein] -> CO2 + acyl carrier protein + 3-Oxodecanoyl-[acyl-carrier protein]  (cytosol)
   Genes: cg2738 or cg2969 or cg3179

17. 3-oxoacyl-[acyl-carrier-protein] reductase (n-C10:0), EC 1.1.1.100
   H+ + Nicotinamide adenine dinucleotide phosphate - reduced + 3-Oxodecanoyl-[acyl-carrier protein] <-> Nicotinamide adenine dinucleotide phosphate + (R)-3-Hydroxydecanoyl-[acyl-carrier protein]  (cytosol)
   Genes: cg0344 and cg0852

18. 3-hydroxyacyl-[acyl-carrier-protein] dehydratase (n-C10:0), EC 2.3.1.85
   (R)-3-Hydroxydecanoyl-[acyl-carrier protein] -> H2O + trans-Dec-2-enoyl-[acyl-carrier protein]  (cytosol)
   Genes: cg0347

19. enoyl-[acyl-carrier-protein] reductase (NADH) (n-C10:0), EC 1.3.1.9
   H+ + Nicotinamide adenine dinucleotide - reduced + trans-Dec-2-enoyl-[acyl-carrier protein] -> Nicotinamide adenine dinucleotide + Decanoyl-ACP (n-C10:0ACP)  (cytosol)
   Genes: cg0825

20. 3-oxoacyl-[acyl-carrier-protein] synthase (n-C12:0), EC 2.3.1.41
   H+ + Malonyl-[acyl-carrier protein] + Decanoyl-ACP (n-C10:0ACP) -> CO2 + acyl carrier protein + 3-Oxododecanoyl-[acyl-carrier protein]  (cytosol)
   Genes: cg2738 or cg2969 or cg3179

21. 3-oxoacyl-[acyl-carrier-protein] reductase (n-C12:0), EC 1.1.1.100
   H+ + Nicotinamide adenine dinucleotide phosphate - reduced + 3-Oxododecanoyl-[acyl-carrier protein] <-> Nicotinamide adenine dinucleotide phosphate + (R)-3-Hydroxydodecanoyl-[acyl-carrier protein]  (cytosol)
   Genes: cg0344 and cg0852

22. 3-hydroxyacyl-[acyl-carrier-protein] dehydratase (n-C12:0), EC 2.3.1.85
   (R)-3-Hydroxydodecanoyl-[acyl-carrier protein] -> H2O + trans-Dodec-2-enoyl-[acyl-carrier protein]  (cytosol)
   Genes: cg0347

23. enoyl-[acyl-carrier-protein] reductase (NADH) (n-C12:0), EC 1.3.1.9
   H+ + Nicotinamide adenine dinucleotide - reduced + trans-Dodec-2-enoyl-[acyl-carrier protein] -> Nicotinamide adenine dinucleotide + Dodecanoyl-ACP (n-C12:0ACP)  (cytosol)
   Genes: cg0825

24. 3-oxoacyl-[acyl-carrier-protein] synthase (n-C14:0), EC 2.3.1.41
   H+ + Dodecanoyl-ACP (n-C12:0ACP) + Malonyl-[acyl-carrier protein] -> CO2 + acyl carrier protein + 3-Oxotetradecanoyl-[acyl-carrier protein]  (cytosol)
   Genes: cg2738 or cg2969 or cg3179

25. 3-oxoacyl-[acyl-carrier-protein] reductase (n-C14:0), EC 1.1.1.100
   H+ + Nicotinamide adenine dinucleotide phosphate - reduced + 3-Oxotetradecanoyl-[acyl-carrier protein] <-> Nicotinamide adenine dinucleotide phosphate + (R)-3-Hydroxytetradecanoyl-[acyl-carrier protein]  (cytosol)
   Genes: cg0344 and cg0852

26. 3-hydroxyacyl-[acyl-carrier-protein] dehydratase (n-C14:0), EC 2.3.1.85
   (R)-3-Hydroxytetradecanoyl-[acyl-carrier protein] -> H2O + trans-Tetradec-2-enoyl-[acyl-carrier protein]  (cytosol)
   Genes: cg0347

27. enoyl-[acyl-carrier-protein] reductase (NADH) (n-C14:0), EC 1.3.1.9
   H+ + Nicotinamide adenine dinucleotide - reduced + trans-Tetradec-2-enoyl-[acyl-carrier protein] -> Nicotinamide adenine dinucleotide + Myristoyl-ACP (n-C14:0ACP)  (cytosol)
   Genes: cg0825

28. 3-oxoacyl-[acyl-carrier-protein] synthase (n-C16:0), EC 2.3.1.86
   H+ + Myristoyl-ACP (n-C14:0ACP) + Malonyl-[acyl-carrier protein] -> CO2 + acyl carrier protein + 3-Oxohexadecanoyl-[acyl-carrier protein]  (cytosol)
   Genes: cg2738 or cg2969 or cg3179

29. 3-oxoacyl-[acyl-carrier-protein] reductase (n-C16:0), EC 1.1.1.100
   H+ + Nicotinamide adenine dinucleotide phosphate - reduced + 3-Oxohexadecanoyl-[acyl-carrier protein] <-> Nicotinamide adenine dinucleotide phosphate + R-3-hydroxypalmitoyl-[acyl-carrier protein]  (cytosol)
   Genes: cg0344 and cg0852

30. 3-hydroxyacyl-[acyl-carrier-protein] dehydratase (n-C16:0), EC 2.3.1.85
   R-3-hydroxypalmitoyl-[acyl-carrier protein] -> H2O + trans-Hexadec-2-enoyl-[acyl-carrier protein]  (cytosol)
   Genes: cg0347

31. enoyl-[acyl-carrier-protein] reductase (NADH) (n-C16:0), EC 1.3.1.9
   H+ + Nicotinamide adenine dinucleotide - reduced + trans-Hexadec-2-enoyl-[acyl-carrier protein] -> Nicotinamide adenine dinucleotide + Palmitoyl-ACP (n-C16:0ACP)  (cytosol)
   Genes: cg0825

32. 3-oxoacyl-[acyl-carrier-protein] synthase (n-C18:0), EC 2.3.1.41
   H+ + Palmitoyl-ACP (n-C16:0ACP) + Malonyl-[acyl-carrier protein] -> CO2 + acyl carrier protein + 3-Oxooctadecanoyl-[acyl-carrier protein]  (cytosol)
   Genes: cg2738 or cg2969 or cg3179

33. 3-oxoacyl-[acyl-carrier-protein] reductase (n-C18:0), EC 1.1.1.100
   H+ + Nicotinamide adenine dinucleotide phosphate - reduced + 3-Oxooctadecanoyl-[acyl-carrier protein] <-> Nicotinamide adenine dinucleotide phosphate + (R)-3-Hydroxyoctadecanoyl-[acyl-carrier protein]  (cytosol)
   Genes: cg0344 and cg0852

34. 3-hydroxyacyl-[acyl-carrier-protein] dehydratase (n-C18:0), EC 2.3.1.85
   (R)-3-Hydroxyoctadecanoyl-[acyl-carrier protein] -> H2O + trans-octadec-2-enoyl-[acyl-carrier protein]  (cytosol)
   Genes: cg0347

35. enoyl-[acyl-carrier-protein] reductase (NADH) (n-C18:0), EC 1.3.1.9
   H+ + Nicotinamide adenine dinucleotide - reduced + trans-octadec-2-enoyl-[acyl-carrier protein] -> Nicotinamide adenine dinucleotide + Octadecanoyl-ACP (n-C18:0ACP)  (cytosol)
   Genes: cg0825

36. enoyl-[acyl-carrier-protein] reductase (NADPH) (n-C18:0), EC 1.3.1.10
   H+ + Nicotinamide adenine dinucleotide phosphate - reduced + trans-octadec-2-enoyl-[acyl-carrier protein] -> Octadecanoyl-ACP (n-C18:0ACP) + Nicotinamide adenine dinucleotide phosphate  (cytosol)
   Genes: cg0825

37. acyl-[acyl-carrier-protein] synthetase (n-C14:0), EC 6.2.1.20
   ATP + acyl carrier protein + tetradecanoate (n-C14:0) -> Myristoyl-ACP (n-C14:0ACP) + AMP + Diphosphate  (cytosol)
   Genes: cg2738 or cg2969 or cg3179

38. fatty-acyl-ACP hydrolase, EC 3.1.2.14
   H2O + Myristoyl-ACP (n-C14:0ACP) -> H+ + acyl carrier protein + tetradecanoate (n-C14:0)  (cytosol)
   Genes: cg0358 or cg2472

39. acyl-[acyl-carrier-protein] synthetase  (n-C14:1), EC 6.2.1.20
   ATP + acyl carrier protein + tetradecenoate (n-C14:1) -> cis-tetradec-7-enoyl-[acyl-carrier protein] (n-C14:1) + AMP + Diphosphate  (cytosol)
   Genes: cg2738 or cg2969 or cg3179

40. 3-oxoacyl-[acyl-carrier-protein] synthase (n-C16:1), EC 2.3.1.41
   H+ + cis-tetradec-7-enoyl-[acyl-carrier protein] (n-C14:1) + Malonyl-[acyl-carrier protein] -> CO2 + acyl carrier protein + 3-oxo-cis-palm-9-eoyl-[acyl-carrier protein]  (cytosol)
   Genes: cg2738 or cg2969 or cg3179

41. 3-oxoacyl-[acyl-carrier-protein] reductase (n-C16:1), EC 1.1.1.100
   H+ + Nicotinamide adenine dinucleotide phosphate - reduced + 3-oxo-cis-palm-9-eoyl-[acyl-carrier protein] -> Nicotinamide adenine dinucleotide phosphate + (R)-3-hydroxy-cis-palm-9-eoyl-[acyl-carrier protein]  (cytosol)
   Genes: cg0344 and cg0852

42. 3-hydroxyacyl-[acyl-carrier-protein] dehydratase (n-C16:1), EC 2.3.1.85
   (R)-3-hydroxy-cis-palm-9-eoyl-[acyl-carrier protein] -> H2O + trans-3-cis-9-palmitoleoyl-[acyl-carrier protein]  (cytosol)
   Genes: cg0347

43. enoyl-[acyl-carrier-protein] reductase (NADH) (n-C16:1), EC 1.3.1.9
   H+ + Nicotinamide adenine dinucleotide - reduced + trans-3-cis-9-palmitoleoyl-[acyl-carrier protein] -> Nicotinamide adenine dinucleotide + cis-hexadec-9-enoyl-[acyl-carrier protein] (n-C16:1)  (cytosol)
   Genes: cg0825

44. 3-oxoacyl-[acyl-carrier-protein] synthase (n-C18:1), EC 2.3.1.179
   H+ + cis-hexadec-9-enoyl-[acyl-carrier protein] (n-C16:1) + Malonyl-[acyl-carrier protein] -> CO2 + acyl carrier protein + 3-oxo-cis-vacc-11-enoyl-[acyl-carrier protein]  (cytosol)
   Genes: cg2738 or cg2969 or cg3179

45. 3-oxoacyl-[acyl-carrier-protein] reductase (n-C18:1), EC 1.1.1.100
   H+ + Nicotinamide adenine dinucleotide phosphate - reduced + 3-oxo-cis-vacc-11-enoyl-[acyl-carrier protein] -> Nicotinamide adenine dinucleotide phosphate + (R)-3-hydroxy-cis-vacc-11-enoyl-[acyl-carrier protein]  (cytosol)
   Genes: cg0344 and cg0852

46. 3-hydroxyacyl-[acyl-carrier-protein] dehydratase (n-C18:1), EC 2.3.1.85
   (R)-3-hydroxy-cis-vacc-11-enoyl-[acyl-carrier protein] -> H2O + trans-3-cis-11-vacceoyl-[acyl-carrier protein]  (cytosol)
   Genes: cg0347

47. enoyl-[acyl-carrier-protein] reductase (NADH) (n-C18:1), EC 1.3.1.9
   H+ + Nicotinamide adenine dinucleotide - reduced + trans-3-cis-11-vacceoyl-[acyl-carrier protein] -> Nicotinamide adenine dinucleotide + cis-octadec-11-enoyl-[acyl-carrier protein] (n-C18:1)  (cytosol)
   Genes: cg0825

48. enoyl-[acyl-carrier-protein] reductase (NADPH) (n-C18:1), EC 1.3.1.10
   H+ + Nicotinamide adenine dinucleotide phosphate - reduced + trans-3-cis-11-vacceoyl-[acyl-carrier protein] -> cis-octadec-11-enoyl-[acyl-carrier protein] (n-C18:1) + Nicotinamide adenine dinucleotide phosphate  (cytosol)
   Genes: cg0825

49. acyl-[acyl-carrier-protein] synthetase  (n-C16:0), EC 6.2.1.20
   ATP + acyl carrier protein + Hexadecanoate (n-C16:0) -> Palmitoyl-ACP (n-C16:0ACP) + AMP + Diphosphate  (cytosol)
   Genes: cg2738 or cg2969 or cg3179

50. fatty-acyl-ACP hydrolase, EC 3.1.2.14
   H2O + Palmitoyl-ACP (n-C16:0ACP) -> H+ + acyl carrier protein + Hexadecanoate (n-C16:0)  (cytosol)
   Genes: cg0358 or cg2472

51. acyl-[acyl-carrier-protein] synthetase  (n-C16:1)
   ATP + acyl carrier protein + Hexadecenoate (n-C16:1) -> cis-hexadec-9-enoyl-[acyl-carrier protein] (n-C16:1) + AMP + Diphosphate  (cytosol)
   Genes: cg2738 or cg2969 or cg3179

52. fatty-acyl-ACP hydrolase, EC 3.1.2.14
   H2O + cis-hexadec-9-enoyl-[acyl-carrier protein] (n-C16:1) -> H+ + acyl carrier protein + Hexadecenoate (n-C16:1)  (cytosol)
   Genes: cg0358 or cg2472

53. acyl-[acyl-carrier-protein] synthetase  (n-C18:1)
   ATP + acyl carrier protein + octadecenoate (n-C18:1) -> cis-octadec-11-enoyl-[acyl-carrier protein] (n-C18:1) + AMP + Diphosphate  (cytosol)
   Genes: cg2738 or cg2969 or cg3179

54. acyl-[acyl-carrier-protein] synthetase  (n-C18:0), EC 6.2.1.20
   ATP + acyl carrier protein + octadecanoate (n-C18:0) -> Octadecanoyl-ACP (n-C18:0ACP) + AMP + Diphosphate  (cytosol)
   Genes: cg2738 or cg2969 or cg3179

55. acyl-[acyl-carrier-protein] synthetase  (n-C12:0), EC 6.2.1.
   ATP + acyl carrier protein + Dodecanoate (n-C12:0) -> Dodecanoyl-ACP (n-C12:0ACP) + AMP + Diphosphate  (cytosol)
   Genes: cg2738 or cg2969 or cg3179

56. fatty-acyl-ACP hydrolase, EC 3.1.2.14
   H2O + Dodecanoyl-ACP (n-C12:0ACP) -> H+ + acyl carrier protein + Dodecanoate (n-C12:0)  (cytosol)
   Genes: cg0358 or cg2472

57. acyl-[acyl-carrier-protein] synthetase  (n-C10:0), EC 6.2.1.20
   ATP + acyl carrier protein + Decanoate (n-C10:0) -> AMP + Diphosphate + Decanoyl-ACP (n-C10:0ACP)  (cytosol)
   Genes: cg2738 or cg2969 or cg3179

58. fatty-acyl-ACP hydrolase, EC 3.1.2.14
   H2O + Decanoyl-ACP (n-C10:0ACP) -> H+ + acyl carrier protein + Decanoate (n-C10:0)  (cytosol)
   Genes: cg0358 or cg2472

59. acyl-[acyl-carrier-protein] synthetase  (n-C8:0), EC 6.2.1.20
   ATP + acyl carrier protein + octanoate (n-C8:0) -> AMP + Diphosphate + Octanoyl-ACP (n-C8:0ACP)  (cytosol)
   Genes: cg2738 or cg2969 or cg3179

60. fatty-acyl-ACP hydrolase, EC 3.1.2.14
   H2O + Octanoyl-ACP (n-C8:0ACP) -> H+ + acyl carrier protein + octanoate (n-C8:0)  (cytosol)
   Genes: cg0358 or cg2472

61. enoyl-[acyl-carrier-protein] reductase (NADPH) (n-C16:1), EC 1.3.1.10
   H+ + Nicotinamide adenine dinucleotide phosphate - reduced + trans-3-cis-9-palmitoleoyl-[acyl-carrier protein] -> cis-hexadec-9-enoyl-[acyl-carrier protein] (n-C16:1) + Nicotinamide adenine dinucleotide phosphate  (cytosol)
   Genes: cg0825

62. fatty-acyl-ACP hydrolase, EC 3.1.2.14
   H2O + cis-tetradec-7-enoyl-[acyl-carrier protein] (n-C14:1) -> H+ + acyl carrier protein + tetradecenoate (n-C14:1)  (cytosol)
   Genes: cg0358 or cg2472

63. enoyl-[acyl-carrier-protein] reductase (NADPH) (n-C16:0), EC 1.3.1.10
   H+ + Nicotinamide adenine dinucleotide phosphate - reduced + trans-Hexadec-2-enoyl-[acyl-carrier protein] -> Palmitoyl-ACP (n-C16:0ACP) + Nicotinamide adenine dinucleotide phosphate  (cytosol)
   Genes: cg0825

64. enoyl-[acyl-carrier-protein] reductase (NADPH) (n-C14:0), EC 1.3.1.10
   H+ + Nicotinamide adenine dinucleotide phosphate - reduced + trans-Tetradec-2-enoyl-[acyl-carrier protein] -> Myristoyl-ACP (n-C14:0ACP) + Nicotinamide adenine dinucleotide phosphate  (cytosol)
   Genes: cg0825

65. enoyl-[acyl-carrier-protein] reductase (NADPH) (n-C12:0), EC 1.3.1.10
   H+ + Nicotinamide adenine dinucleotide phosphate - reduced + trans-Dodec-2-enoyl-[acyl-carrier protein] -> Dodecanoyl-ACP (n-C12:0ACP) + Nicotinamide adenine dinucleotide phosphate  (cytosol)
   Genes: cg0825

66. enoyl-[acyl-carrier-protein] reductase (NADPH) (n-C10:0), EC 1.3.1.10
   H+ + Nicotinamide adenine dinucleotide phosphate - reduced + trans-Dec-2-enoyl-[acyl-carrier protein] -> Nicotinamide adenine dinucleotide phosphate + Decanoyl-ACP (n-C10:0ACP)  (cytosol)
   Genes: cg0825

67. trans-2-decenoyl-ACP isomerase
   trans-Dec-2-enoyl-[acyl-carrier protein] <-> cis-dec-3-enoyl-[acyl-carrier protein] (n-C10:1)  (cytosol)

68. 3-oxoacyl-[acyl-carrier-protein] synthase (n-C12:1), EC 2.3.1.41
   H+ + Malonyl-[acyl-carrier protein] + cis-dec-3-enoyl-[acyl-carrier protein] (n-C10:1) -> CO2 + acyl carrier protein + 3-oxo-cis-dodec-5-enoyl-[acyl-carrier protein]  (cytosol)
   Genes: cg2738 or cg2969 or cg3179

69. 3-oxoacyl-[acyl-carrier-protein] reductase (n-C12:1), EC 1.1.1.100
   H+ + Nicotinamide adenine dinucleotide phosphate - reduced + 3-oxo-cis-dodec-5-enoyl-[acyl-carrier protein] -> Nicotinamide adenine dinucleotide phosphate + (R)-3-hydroxy-cis-dodec-5-enoyl-[acyl-carrier protein]  (cytosol)
   Genes: cg0344 and cg0852

70. 3-hydroxyacyl-[acyl-carrier-protein] dehydratase (n-C12:1), EC 2.3.1.85
   (R)-3-hydroxy-cis-dodec-5-enoyl-[acyl-carrier protein] -> H2O + trans-3-cis-5-dodecenoyl-[acyl-carrier protein]  (cytosol)
   Genes: cg0347

71. enoyl-[acyl-carrier-protein] reductase (NADH) (n-C12:1), EC 1.3.1.9
   H+ + Nicotinamide adenine dinucleotide - reduced + trans-3-cis-5-dodecenoyl-[acyl-carrier protein] -> Nicotinamide adenine dinucleotide + cis-dodec-5-enoyl-[acyl-carrier protein] (n-C12:1)  (cytosol)
   Genes: cg0825

72. 3-oxoacyl-[acyl-carrier-protein] synthase (n-C14:1), EC 2.3.1.41
   H+ + Malonyl-[acyl-carrier protein] + cis-dodec-5-enoyl-[acyl-carrier protein] (n-C12:1) -> CO2 + acyl carrier protein + 3-oxo-cis-myristol-7-eoyl-[acyl-carrier protein]  (cytosol)
   Genes: cg2738 or cg2969 or cg3179

73. 3-oxoacyl-[acyl-carrier-protein] reductase (n-C14:1), EC 1.1.1.100
   H+ + Nicotinamide adenine dinucleotide phosphate - reduced + 3-oxo-cis-myristol-7-eoyl-[acyl-carrier protein] -> Nicotinamide adenine dinucleotide phosphate + (R)-3-hydroxy-cis-myristol-7-eoyl-[acyl-carrier protein]  (cytosol)
   Genes: cg0344 and cg0852

74. 3-hydroxyacyl-[acyl-carrier-protein] dehydratase (n-C14:1), EC 2.3.1.85
   (R)-3-hydroxy-cis-myristol-7-eoyl-[acyl-carrier protein] -> H2O + trans-3-cis-7-myristoleoyl-[acyl-carrier protein]  (cytosol)
   Genes: cg0347

75. enoyl-[acyl-carrier-protein] reductase (NADH) (n-C14:1), EC 1.3.1.9
   H+ + Nicotinamide adenine dinucleotide - reduced + trans-3-cis-7-myristoleoyl-[acyl-carrier protein] -> Nicotinamide adenine dinucleotide + cis-tetradec-7-enoyl-[acyl-carrier protein] (n-C14:1)  (cytosol)
   Genes: cg0825

76. enoyl-[acyl-carrier-protein] reductase (NADPH) (n-C14:1), EC 1.3.1.10
   H+ + Nicotinamide adenine dinucleotide phosphate - reduced + trans-3-cis-7-myristoleoyl-[acyl-carrier protein] -> cis-tetradec-7-enoyl-[acyl-carrier protein] (n-C14:1) + Nicotinamide adenine dinucleotide phosphate  (cytosol)
   Genes: cg0825

77. enoyl-[acyl-carrier-protein] reductase (NADPH) (n-C12:1), EC 1.3.1.10
   H+ + Nicotinamide adenine dinucleotide phosphate - reduced + trans-3-cis-5-dodecenoyl-[acyl-carrier protein] -> Nicotinamide adenine dinucleotide phosphate + cis-dodec-5-enoyl-[acyl-carrier protein] (n-C12:1)  (cytosol)
   Genes: cg0825

78. enoyl-[acyl-carrier-protein] reductase (NADPH) (n-C8:0), EC 1.3.1.10
   H+ + Nicotinamide adenine dinucleotide phosphate - reduced + trans-Oct-2-enoyl-[acyl-carrier protein] -> Nicotinamide adenine dinucleotide phosphate + Octanoyl-ACP (n-C8:0ACP)  (cytosol)
   Genes: cg0825

79. enoyl-[acyl-carrier-protein] reductase (NADPH) (n-C6:0), EC 1.3.1.10
   H+ + Nicotinamide adenine dinucleotide phosphate - reduced + trans-Hex-2-enoyl-[acyl-carrier protein] -> Nicotinamide adenine dinucleotide phosphate + Hexanoyl-ACP (n-C6:0ACP)  (cytosol)
   Genes: cg0825

80. enoyl-[acyl-carrier-protein] reductase (NADPH) (n-C4:0), EC 1.3.1.10
   H+ + Nicotinamide adenine dinucleotide phosphate - reduced + But-2-enoyl-[acyl-carrier protein] -> Nicotinamide adenine dinucleotide phosphate + Butyryl-ACP (n-C4:0ACP)  (cytosol)
   Genes: cg0825

81. fatty-acid-CoA ligase (decanoate transport via vectoral Co-A coupling), EC 6.2.1.3
   ATP [cytosol] + Coenzyme A [cytosol] + H+ [extracellular space] + Decanoate (n-C10:0) [extracellular space] -> H+ [cytosol] + AMP [cytosol] + Diphosphate [cytosol] + Decanoyl-CoA (n-C10:0CoA) [cytosol]
   Genes: (cg0480 and cg2521) or 0341

82. fatty-acid-CoA ligase (dodecanoate transport via vectoral Co-A coupling), EC 6.2.1.3
   ATP [cytosol] + Coenzyme A [cytosol] + H+ [extracellular space] + Dodecanoate (n-C12:0) [extracellular space] -> H+ [cytosol] + AMP [cytosol] + Diphosphate [cytosol] + Dodecanoyl-CoA (n-C12:0CoA) [cytosol]
   Genes: (cg0480 and cg2521) or 0341

83. fatty-acid-CoA ligase (tetradecanoate transport via vectoral Co-A coupling), EC 6.2.1.3
   ATP [cytosol] + Coenzyme A [cytosol] + H+ [extracellular space] + tetradecanoate (n-C14:0) [extracellular space] -> H+ [cytosol] + AMP [cytosol] + Diphosphate [cytosol] + Tetradecanoyl-CoA (n-C14:0CoA) [cytosol]
   Genes: (cg0480 and cg2521) or 0341

84. fatty-acid-CoA ligase (tetradecenoate transport via vectoral Co-A coupling), EC 6.2.1.3
   ATP [cytosol] + Coenzyme A [cytosol] + H+ [extracellular space] + tetradecenoate (n-C14:1) [extracellular space] -> H+ [cytosol] + AMP [cytosol] + Diphosphate [cytosol] + Tetradecenoyl-CoA (n-C14:1CoA) [cytosol]
   Genes: (cg0480 and cg2521) or 0341

85. fatty-acid-CoA ligase (hexadecanoate transport via vectoral Co-A coupling), EC 6.2.1.3
   ATP [cytosol] + Coenzyme A [cytosol] + H+ [extracellular space] + Hexadecanoate (n-C16:0) [extracellular space] -> H+ [cytosol] + AMP [cytosol] + Diphosphate [cytosol] + Palmitoyl-CoA (n-C16:0CoA) [cytosol]
   Genes: (cg0480 and cg2521) or 0341

86. fatty-acid-CoA ligase (hexadecenoate transport via vectoral Co-A coupling), EC 6.2.1.3
   ATP [cytosol] + Coenzyme A [cytosol] + H+ [extracellular space] + Hexadecenoate (n-C16:1) [extracellular space] -> H+ [cytosol] + AMP [cytosol] + Diphosphate [cytosol] + Hexadecenoyl-CoA (n-C16:1CoA) [cytosol]
   Genes: (cg0480 and cg2521) or 0341

87. fatty-acid-CoA ligase (octadecanoate transport via vectoral Co-A coupling), EC 6.2.1.3
   ATP [cytosol] + Coenzyme A [cytosol] + H+ [extracellular space] + octadecanoate (n-C18:0) [extracellular space] -> H+ [cytosol] + AMP [cytosol] + Diphosphate [cytosol] + Stearoyl-CoA (n-C18:0CoA) [cytosol]
   Genes: (cg0480 and cg2521) or 0341

88. fatty-acid-CoA ligase (octadecenoate transport via vectoral Co-A coupling), EC 6.2.1.3
   ATP [cytosol] + Coenzyme A [cytosol] + H+ [extracellular space] + octadecenoate (n-C18:1) [extracellular space] -> H+ [cytosol] + AMP [cytosol] + Diphosphate [cytosol] + Octadecenoyl-CoA (n-C18:1CoA) [cytosol]
   Genes: (cg0480 and cg2521) or 0341

89. fatty-acid-CoA ligase (hexanoate transport via vectoral Co-A coupling), EC 6.2.1.3
   ATP [cytosol] + Coenzyme A [cytosol] + H+ [extracellular space] + Hexanoate (n-C6:0) [extracellular space] -> H+ [cytosol] + AMP [cytosol] + Diphosphate [cytosol] + Hexanoyl-CoA (n-C6:0CoA) [cytosol]
   Genes: (cg0480 and cg2521) or 0341

90. fatty-acid-CoA ligase (octanoate transport via vectoral Co-A coupling), EC 6.2.1.3
   ATP [cytosol] + Coenzyme A [cytosol] + H+ [extracellular space] + octanoate (n-C8:0) [extracellular space] -> H+ [cytosol] + AMP [cytosol] + Diphosphate [cytosol] + Octanoyl-CoA (n-C8:0CoA) [cytosol]
   Genes: (cg0480 and cg2521) or 0341

91. UTP-glucose-1-phosphate uridylyltransferase (irreversible), EC 2.7.7.9
   H+ + UTP + D-Glucose 1-phosphate <-> Diphosphate + UDPglucose  (cytosol)
   Genes: cg0442 or cg1004

92. UDPglucose 6-dehydrogenase, EC 1.1.1.22
   H2O + 2 Nicotinamide adenine dinucleotide + UDPglucose -> 3 H+ + 2 Nicotinamide adenine dinucleotide - reduced + UDP-D-glucuronate  (cytosol)
   Genes: cg0435 or cg3154

93. UDPgalactopyranose mutase, EC 5.4.99.9
   UDPgalactose -> UDP-D-galacto-1,4-furanose  (cytosol)
   Genes: cg3196

94. phosphoglucosamine mutase, EC 5.4.2.10
   D-Glucosamine 1-phosphate <-> D-Glucosamine 6-phosphate  (cytosol)
   Genes: cg0675

95. glutamine-fructose-6-phosphate transaminase, EC 2.6.1.16
   L-Glutamine + D-Fructose 6-phosphate -> L-Glutamate + D-Glucosamine 6-phosphate  (cytosol)
   Genes: cg2492

96. glutamate racemase, EC 5.1.1.3
   D-Glutamate <-> L-Glutamate  (cytosol)
   Genes: cg2762

97. glucosamine-1-phosphate N-acetyltransferase, EC 2.3.1.157
   Acetyl-CoA + D-Glucosamine 1-phosphate -> H+ + Coenzyme A + N-Acetyl-D-glucosamine 1-phosphate  (cytosol)
   Genes: cg1076

98. UDP-N-acetylglucosamine diphosphorylase, EC 2.3.1.157
   H+ + UTP + N-Acetyl-D-glucosamine 1-phosphate -> Diphosphate + UDP-N-acetyl-D-glucosamine  (cytosol)
   Genes: cg1076

99. UDP-N-acetylglucosamine 1-carboxyvinyltransferase, EC 2.5.1.7
   Phosphoenolpyruvate + UDP-N-acetyl-D-glucosamine -> Phosphate + UDP-N-acetyl-3-O-(1-carboxyvinyl)-D-glucosamine  (cytosol)
   Genes: cg0422 and cg2829

100. UDP-N-acetylmuramate dehydrogenase, EC 1.3.1.98
   H+ + Nicotinamide adenine dinucleotide phosphate - reduced + UDP-N-acetyl-3-O-(1-carboxyvinyl)-D-glucosamine -> Nicotinamide adenine dinucleotide phosphate + UDP-N-acetylmuramate  (cytosol)
   Genes: cg0423 and cg0476

101. UDP-N-acetylmuramoyl-L-alanine synthetase, EC 6.3.2.8
   ATP + L-Alanine + UDP-N-acetylmuramate -> H+ + ADP + Phosphate + UDP-N-acetylmuramoyl-L-alanine  (cytosol)
   Genes: cg2368

102. UDP-N-acetylmuramoyl-L-alanyl-D-glutamate synthetase, EC 6.3.2.9
   ATP + UDP-N-acetylmuramoyl-L-alanine + D-Glutamate -> H+ + ADP + Phosphate + UDP-N-acetylmuramoyl-L-alanyl-D-glutamate  (cytosol)
   Genes: cg2371

103. UDP-N-acetylmuramoyl-L-alanyl-D-glutamyl-meso-2,6-diaminopimelate synthetase, EC 6.3.2.13
   ATP + meso-2,6-Diaminoheptanedioate + UDP-N-acetylmuramoyl-L-alanyl-D-glutamate -> H+ + ADP + Phosphate + UDP-N-acetylmuramoyl-L-alanyl-D-gamma-glutamyl-meso-2,6-diaminopimelate  (cytosol)
   Genes: cg2374

104. glucose-1-phosphate thymidylyltransferase, EC 2.7.7.24
   H+ + D-Glucose 1-phosphate + dTTP <-> Diphosphate + dTDPglucose  (cytosol)
   Genes: cg0401 or cg0849

105. dTDPglucose 4,6-dehydratase, EC 4.2.1.46
   dTDPglucose -> H2O + dTDP-4-dehydro-6-deoxy-D-glucose  (cytosol)
   Genes: cg0391 and cg0403 and cg0417

106. undecaprenyl-diphosphatase, EC 3.6.1.27
   H2O + Undecaprenyl diphosphate -> H+ + Phosphate + Undecaprenyl phosphate  (cytosol)
   Genes: cg1710

107. CDPDAG
   CTP + phosphatidate <-> Diphosphate + CDPdiacylglycerol  (cytosol)

108. PIT
   CDPdiacylglycerol -> pit  (cytosol)

109. PIM
   pit -> pim  (cytosol)

110. CLPN
   apg -> Phosphate + Glycerol + Cardiolipin  (cytosol)

111. inositol-3-phosphate synthase, EC 5.5.1.4
   D-Glucose 6-phosphate -> 1D-myo-Inositol 1-phosphate  (cytosol)
   Genes: cg3323

112. myo-inositol 1-phosphatase, EC 3.1.3.25
   H2O + 1D-myo-Inositol 1-phosphate -> Phosphate + myo-Inositol  (cytosol)
   Genes: cg2090 or cg2298

Genes: cg1493, cg0344, cg0852, cg0480, cg2521, 0341, cg0442, cg1004, cg3196, cg0675, cg2492, cg1076, cg2372, cg0422, cg2829, cg0423, cg0476, cg2368, cg2371, cg2374, cg2373, cg2369, cg2762, cg0401, cg0849, cg0391, cg0403, cg0417, cg2090, cg2298, cg0435, cg3154, cg1710, cg0347, cg2738, cg2969, cg3179, cg0825, cg0358, cg2472, cg3323

Subsystem: Cell Envelope Biosynthesis